AGORA2 Escherichia coli EC4421: Fatty acid biosynthesis
Organism: Escherichia coli EC4421
3 reactions and 2 genes.

1. 3-Hydroxy-OPC4-CoA :NAD+ Oxidoreductase (HOPC4OR)
   3-Hydroxy-OPC4-CoA + Nicotinamide adenine dinucleotide ⇌ 3-Oxo-OPC4-CoA + proton + Nicotinamide adenine dinucleotide - reduced  (cytosol)
   Genes: ECEC4421_RS10640 or ECEC4421_RS03215

2. 3-Hydroxy-OPC6-CoA:NAD+ Oxidoreductase (HOPC6OR)
   3-Hydroxy-OPC6-CoA + Nicotinamide adenine dinucleotide ⇌ 3-Oxo-OPC6-CoA + proton + Nicotinamide adenine dinucleotide - reduced  (cytosol)
   Genes: ECEC4421_RS10640 or ECEC4421_RS03215

3. 3-Hydroxy-OPC8-CoA:NAD+ Oxidoreductase (HOPC8OR)
   3-Hydroxy-OPC8-CoA + Nicotinamide adenine dinucleotide ⇌ 3-Oxo-OPC8-CoA + proton + Nicotinamide adenine dinucleotide - reduced  (cytosol)
   Genes: ECEC4421_RS03215 or ECEC4421_RS10640

Genes: ECEC4421_RS10640, ECEC4421_RS03215